# Cardiolipin Biosynthesis CL(a-13:0/i-21:0/i-20:0/i-24:0) (SMP0048422, PW049328)

Organism: Homo sapiens
Category: Disease

## Summary
Cardiolipin (CL) is an important component of the inner mitochondrial membrane where it constitutes about 20% of the total lipid composition. It is essential for the optimal function of numerous enzymes that are involved in mitochondrial energy metabolism. (Wikipedia) Cardiolipin biosynthesis occurs mainly in the mitochondria, but there also exists an alternative synthesis route for CDP-diacylglycerol that takes place in the endoplasmic reticulum. This second route may supplement this pathway. All membrane-localized enzymes are coloured dark green in the image. First, dihydroxyacetone phosphate (or glycerone phosphate) from glycolysis is used by the cytosolic enzyme glycerol-3-phosphate dehydrogenase [NAD(+)] to synthesize sn-glycerol 3-phosphate. Second, the mitochondrial outer membrane enzyme glycerol-3-phosphate acyltransferase esterifies an acyl-group to the sn-1 position of sn-glycerol 3-phosphate to form 1-acyl-sn-glycerol 3-phosphate (lysophosphatidic acid or LPA). Third, the enzyme 1-acyl-sn-glycerol-3-phosphate acyltransferase converts LPA into phosphatidic acid (PA or 1,2-diacyl-sn-glycerol 3-phosphate) by esterifying an acyl-group to the sn-2 position of the glycerol backbone. PA is then transferred to the inner mitochondrial membrane to continue cardiolipin synthesis. Fourth, magnesium-dependent phosphatidate cytidylyltransferase catalyzes the conversion of PA into CDP-diacylglycerol. Fifth, CDP-diacylglycerol--glycerol-3-phosphate 3-phosphatidyltransferase synthesizes phosphatidylglycerophosphate (PGP). Sixth, phosphatidylglycerophosphatase and protein-tyrosine phosphatase dephosphorylates PGP to form phosphatidylglycerol (PG). Last, cardiolipin synthase catalyzes the synthesis of cardiolipin by transferring a phosphatidyl group from a second CDP-diacylglycerol to PG. It requires a divalent metal cation cofactor. Newly synthesized cardiolipins undergo remodeling, a process carried out by the enzyme tafazzin. A mutated tafazzin gene disrupts this post-synthetic remodeling and causes Barth syndrome (BTHS), an X-linked human disease (PMID: 16973164). BTHS patients seem to lack acyl specificity and consequently, many potential cardiolipin species can exist (PMID: 16226238).

## Proteins
Phosphatidate cytidylyltransferase 2 (CDS2, O95674); Cardiolipin synthase (CRLS1, Q9UJA2); CDP-diacylglycerol--glycerol-3-phosphate 3-phosphatidyltransferase, mitochondrial (PGS1, Q32NB8); Glycerol-3-phosphate acyltransferase 1, mitochondrial (GPAM, Q9HCL2); Glycerol-3-phosphate dehydrogenase [NAD(+)], cytoplasmic (GPD1, P21695); Phosphatidylglycerophosphatase and protein-tyrosine phosphatase 1 (PTPMT1, Q8WUK0); 1-acyl-sn-glycerol-3-phosphate acyltransferase epsilon (AGPAT5, Q9NUQ2)

## Metabolites
Anteisotridecanoyl-CoA; CDP-DG(a-13:0/i-21:0); CDP-DG(i-20:0/i-24:0); CL(a-13:0/i-21:0/i-20:0/i-24:0); Coenzyme A; Cytidine monophosphate; Cytidine triphosphate; Dihydroxyacetone phosphate; Glycerol 3-phosphate; Hydrogen Ion; Isoheneicosanoyl-CoA; LPA(a-13:0/0:0); NAD; NADH; PA(a-13:0/i-21:0); PG(a-13:0/i-21:0); PGP(a-13:0/i-21:0); Phosphate; Pyrophosphate; Water

## Reactions and transport
1. NADH + Dihydroxyacetone phosphate + Hydrogen Ion => NAD + Glycerol 3-phosphate; catalysed by Glycerol-3-phosphate dehydrogenase [NAD(+)], cytoplasmic (GPD1)
2. Anteisotridecanoyl-CoA + Glycerol 3-phosphate => Coenzyme A + LPA(a-13:0/0:0); catalysed by Glycerol-3-phosphate acyltransferase 1, mitochondrial (GPAM)
3. Isoheneicosanoyl-CoA + LPA(a-13:0/0:0) => Coenzyme A + PA(a-13:0/i-21:0); catalysed by 1-acyl-sn-glycerol-3-phosphate acyltransferase epsilon (AGPAT5)
4. Cytidine triphosphate + PA(a-13:0/i-21:0) => CDP-DG(a-13:0/i-21:0) + Pyrophosphate; catalysed by Phosphatidate cytidylyltransferase 2 (CDS2); EC 2.7.7.41
5. CDP-DG(a-13:0/i-21:0) + Glycerol 3-phosphate => Cytidine monophosphate + PGP(a-13:0/i-21:0); catalysed by CDP-diacylglycerol--glycerol-3-phosphate 3-phosphatidyltransferase, mitochondrial (PGS1); EC 2.7.8.5
6. PGP(a-13:0/i-21:0) + Water => PG(a-13:0/i-21:0) + Phosphate; catalysed by Phosphatidylglycerophosphatase and protein-tyrosine phosphatase 1 (PTPMT1)
7. PG(a-13:0/i-21:0) + CDP-DG(i-20:0/i-24:0) => Cytidine monophosphate + CL(a-13:0/i-21:0/i-20:0/i-24:0); catalysed by Cardiolipin synthase (CRLS1)

## Linked pathways
Glycolysis via Dihydroxyacetone phosphate

## References
PMID 16678169, PMID 21173190, PMID 22409430, PMID 18238778, PMID 16460752, PMID 24549054, PMID 7772607, PMID 14702039, PMID 17974005